A KEGG organism pathway
Organism: Pseudomonas canadensis (Prokaryotes > Bacteria > other Gammaproteobacteria > Pseudomonas) (part 2 of 3)
Projected from a reference pathway through KEGG orthologs, so not all of it need apply to this organism.

## Further reactions
2-Hydroxy-5-methyl-cis,cis-muconate <=> 2-Oxo-5-methyl-cis-muconate (R05389, EC 5.3.2.6). Catalysed by 4-oxalocrotonate tautomerase: V6L78_01955.
(R)-3-Hydroxybutanoyl-CoA <=> Crotonoyl-CoA. (R)-3-Hydroxybutanoyl-CoA <=> Crotonoyl-CoA + H2O (R03027, EC 4.2.1.55). Catalysed by 3-hydroxybutyryl-CoA dehydratase: V6L78_10265.
Oxaloacetate + Acetyl-CoA <=> Citrate. Citrate + CoA <=> Acetyl-CoA + H2O + Oxaloacetate (R00351, EC 2.3.3.1, 2.3.3.5). Catalysed by citrate synthase: gltA (V6L78_25070); 2-methylcitrate synthase: prpC.
Isocitrate <=> Oxalosuccinate. Isocitrate + NADP+ <=> Oxalosuccinate + NADPH + H+ (R01899, EC 1.1.1.42). Catalysed by isocitrate dehydrogenase: V6L78_15900, icd.
Oxalosuccinate <=> 2-Oxoglutarate. Oxalosuccinate <=> 2-Oxoglutarate + CO2 (R00268, EC 1.1.1.42). Catalysed by isocitrate dehydrogenase: V6L78_15900, icd.
2-Oxoglutarate <=> L-Glutamate. L-Glutamate + NADP+ + H2O <=> 2-Oxoglutarate + Ammonia + NADPH + H+ (R00248, EC 1.4.1.13, 1.4.1.4). Catalysed by glutamate dehydrogenase (NADP+): gdhA (V6L78_07630); glutamate synthase (NADPH) large chain: gltB (V6L78_01295); glutamate synthase (NADPH) small chain: V6L78_01290.
trans-Cinnamate <=> cis-3-(3-Carboxyethenyl)-3,5-cyclohexadiene-1,2-diol. trans-Cinnamate + Oxygen + NADH + H+ <=> cis-3-(3-Carboxyethenyl)-3,5-cyclohexadiene-1,2-diol + NAD+ (R06783, EC 1.14.12.19). Catalysed by 3-phenylpropionate/trans-cinnamate dioxygenase ferredoxin reductase component: V6L78_22420; 3-phenylpropionate/trans-cinnamate dioxygenase ferredoxin component: V6L78_22425.
2-(1,2-Epoxy-1,2-dihydrophenyl)acetyl-CoA <=> 2-Oxepin-2(3H)-ylideneacetyl-CoA (R09837, EC 5.3.3.18). Catalysed by 2-(1,2-epoxy-1,2-dihydrophenyl)acetyl-CoA isomerase: V6L78_22990.
3-Oxo-5,6-dehydrosuberyl-CoA <=> 5-Carboxy-2-pentenoyl-CoA. 3-Oxo-5,6-dehydrosuberyl-CoA + CoA <=> 5-Carboxy-2-pentenoyl-CoA + Acetyl-CoA (R09839, EC 2.3.1.223). Catalysed by 2-(1,2-epoxy-1,2-dihydrophenyl)acetyl-CoA isomerase: V6L78_22990.
5-Carboxy-2-pentenoyl-CoA <=> (3S)-3-Hydroxyadipyl-CoA. 5-Carboxy-2-pentenoyl-CoA + H2O <=> (3S)-3-Hydroxyadipyl-CoA (R06942, EC 4.2.1.17). Catalysed by enoyl-CoA hydratase: V6L78_13305, V6L78_18745; 3-hydroxyacyl-CoA dehydrogenase / enoyl-CoA hydratase / 3-hydroxybutyryl-CoA epimerase: V6L78_11190; 3-hydroxyacyl-CoA dehydrogenase / enoyl-CoA hydratase / 3-hydroxybutyryl-CoA epimerase / enoyl-CoA isomerase: fadB.
(3S)-3-Hydroxyadipyl-CoA <=> 3-Oxoadipyl-CoA. (3S)-3-Hydroxyadipyl-CoA + NAD+ <=> 3-Oxoadipyl-CoA + NADH + H+ (R06941, EC 1.1.1.157, 1.1.1.35). Catalysed by 3-hydroxybutyryl-CoA dehydrogenase: V6L78_13310; 3-hydroxyacyl-CoA dehydrogenase / enoyl-CoA hydratase / 3-hydroxybutyryl-CoA epimerase: V6L78_11190; 3-hydroxyacyl-CoA dehydrogenase / enoyl-CoA hydratase / 3-hydroxybutyryl-CoA epimerase / enoyl-CoA isomerase: fadB.
3-Oxoadipyl-CoA <=> Succinyl-CoA. Succinyl-CoA + Acetyl-CoA <=> CoA + 3-Oxoadipyl-CoA (R00829, EC 2.3.1.16, 2.3.1.174). Catalysed by acetyl-CoA acyltransferase: V6L78_13235, fadA; 3-oxoadipyl-CoA thiolase: pcaF (V6L78_27530).
Acetyl phosphate <=> Acetyl-CoA. Acetyl-CoA + Orthophosphate <=> CoA + Acetyl phosphate (R00230, EC 2.3.1.8). Catalysed by phosphate acetyltransferase: pta (V6L78_30820).
Acetate <=> Acetyl-CoA. ATP + Acetate + CoA <=> AMP + Diphosphate + Acetyl-CoA (R00235, EC 6.2.1.1). Catalysed by acetyl-CoA synthetase: acs (V6L78_08290), acs (V6L78_10665), V6L78_22785.
10-Formyltetrahydrofolate <=> 5,10-Methenyltetrahydrofolate. 5,10-Methenyltetrahydrofolate + H2O <=> 10-Formyltetrahydrofolate + H+ (R01655, EC 3.5.4.9). Catalysed by methylenetetrahydrofolate dehydrogenase (NADP+) / methenyltetrahydrofolate cyclohydrolase: folD (V6L78_15025).
5,10-Methenyltetrahydrofolate <=> 5,10-Methylenetetrahydrofolate. 5,10-Methylenetetrahydrofolate + NADP+ <=> 5,10-Methenyltetrahydrofolate + NADPH (R01220, EC 1.5.1.5). Catalysed by methylenetetrahydrofolate dehydrogenase (NADP+) / methenyltetrahydrofolate cyclohydrolase: folD.
5,10-Methylenetetrahydrofolate <=> 5-Methyltetrahydrofolate. 5-Methyltetrahydrofolate + NAD+ <=> 5,10-Methylenetetrahydrofolate + NADH + H+ (R07168, EC 1.5.1.54). Catalysed by methylenetetrahydrofolate reductase (NADH): metF (V6L78_05410).
5-Aminopentanal <=> 5-Aminopentanoate. 5-Aminopentanal + NAD+ + H2O <=> 5-Aminopentanoate + NADH + H+ (R12215, EC 1.2.1.19). Catalysed by aminobutyraldehyde dehydrogenase: V6L78_28620, V6L78_28645.
D-Galactonate <=> 2-Dehydro-3-deoxy-D-galactonate. D-Galactonate <=> 2-Dehydro-3-deoxy-D-galactonate + H2O (R03033, EC 4.2.1.6). Catalysed by galactonate dehydratase: dgoD (V6L78_03125).
p-Cumate <=> cis-2,3-Dihydroxy-2,3-dihydro-p-cumate. p-Cumate + Oxygen + NADH + H+ <=> cis-2,3-Dihydroxy-2,3-dihydro-p-cumate + NAD+ (R05247, EC 1.14.12.25). Catalysed by p-cumate 2,3-dioxygenase subunit alpha: V6L78_24255.
2-Dehydro-3-deoxy-D-gluconate <=> 2-Dehydro-3-deoxy-6-phospho-D-gluconate. ATP + 2-Dehydro-3-deoxy-D-gluconate <=> ADP + 2-Dehydro-3-deoxy-6-phospho-D-gluconate (R01541, EC 2.7.1.45). Catalysed by 2-dehydro-3-deoxygluconokinase: V6L78_21315.
3-Oxopropanoate <=> Acetyl-CoA. 3-Oxopropanoate + CoA + NAD+ <=> Acetyl-CoA + CO2 + NADH + H+ (R00705, EC 1.2.1.18, 1.2.1.27). Catalysed by malonate-semialdehyde dehydrogenase (acetylating) / methylmalonate-semialdehyde dehydrogenase: V6L78_00030, V6L78_08500, V6L78_22750.
3-Oxopropanoate <=> Acetyl-CoA. 3-Oxopropanoate + CoA + NADP+ <=> Acetyl-CoA + CO2 + NADPH + H+ (R00706, EC 1.2.1.18). Catalysed by malonate-semialdehyde dehydrogenase (acetylating) / methylmalonate-semialdehyde dehydrogenase: V6L78_00030, V6L78_08500, V6L78_22750.
Oxaloacetate <=> Phosphoenolpyruvate. ATP + Oxaloacetate <=> ADP + Phosphoenolpyruvate + CO2 (R00341, EC 4.1.1.49). Catalysed by phosphoenolpyruvate carboxykinase (ATP): V6L78_02100.
(S)-Malate <=> Pyruvate + CO2. (S)-Malate + NADP+ <=> Pyruvate + CO2 + NADPH + H+ (R00216, EC 1.1.1.40). Catalysed by malate dehydrogenase (oxaloacetate-decarboxylating)(NADP+): V6L78_01345.
Nitrite <=> Ammonia. Ammonia + 3 NAD+ + 2 H2O <=> Nitrite + 3 NADH + 3 H+ (R00787, EC 1.7.1.15). Catalysed by nitrite reductase (NADH) large subunit: nirB (V6L78_17700); nitrite reductase (NADH) small subunit: nirD (V6L78_17705).
Thiosulfate <=> Tetrathionate. 2 Thiosulfate + 2 Ferricytochrome c <=> Tetrathionate + 2 Ferrocytochrome c (R00029, EC 1.8.2.2). Catalysed by thiosulfate dehydrogenase: V6L78_08880.
Thiosulfate <=> Sulfate. Thiosulfate + 5 H2O + 8 Ferricytochrome c <=> 2 Sulfate + 8 Ferrocytochrome c + 10 H+ (R10151). Catalysed by sulfur-oxidizing protein SoxY: V6L78_14875.
Acetaldehyde <=> Acetate. Acetaldehyde + NADP+ + H2O <=> Acetate + NADPH + H+ (R00711, EC 1.2.1.-). Catalysed by aldehyde dehydrogenase: V6L78_07025, V6L78_14885.
Glycolaldehyde <=> Glycolate. Glycolaldehyde + NAD+ + H2O <=> Glycolate + NADH + H+ (R01333, EC 1.2.1.21). Catalysed by lactaldehyde dehydrogenase / glycolaldehyde dehydrogenase: aldA (V6L78_20300).
Glycolate <=> Glyoxylate. Glycolate + NADP+ <=> Glyoxylate + NADPH + H+ (R00465, EC 1.1.1.79). Catalysed by glyoxylate/hydroxypyruvate/2-ketogluconate reductase: V6L78_29775.
Glycolate <=> Glyoxylate. Glycolate + NAD+ <=> Glyoxylate + NADH + H+ (R00717, EC 1.1.1.29). Catalysed by glycerate dehydrogenase: V6L78_22875, V6L78_29990.
Succinate <=> Succinyl-CoA. Succinyl-CoA + Acetate <=> Acetyl-CoA + Succinate (R10343, EC 2.8.3.18). Catalysed by succinyl-CoA:acetate CoA-transferase: V6L78_02740.
Fumarate + Acetoacetate <=> 4-Fumarylacetoacetate. Acetoacetate + Fumarate <=> 4-Fumarylacetoacetate + H2O (R01364, EC 3.7.1.2). Catalysed by fumarylacetoacetase: fahA (V6L78_29480).
(S)-Malate <=> Glyoxylate. (S)-Malate + CoA <=> Acetyl-CoA + H2O + Glyoxylate (R00472, EC 2.3.3.9). Catalysed by malate synthase: V6L78_05890.
Pyruvate <=> Phosphoenolpyruvate. ATP + Pyruvate <=> ADP + Phosphoenolpyruvate (R00200, EC 2.7.1.40). Catalysed by pyruvate kinase: pyk (V6L78_09705), pyk (V6L78_25145).
Phosphonoacetaldehyde <=> Acetaldehyde. Phosphonoacetaldehyde + H2O <=> Acetaldehyde + Orthophosphate (R00747, EC 3.11.1.1). Catalysed by phosphonoacetaldehyde hydrolase: phnX (V6L78_15155).
Pyruvate <=> Acetyl-CoA. Pyruvate + CoA + NAD+ <=> Acetyl-CoA + CO2 + NADH + H+ (R00209, EC 1.2.1.104). Catalysed by pyruvate dehydrogenase E1 component: aceE (V6L78_01060), aceE (V6L78_15110), mdeB (V6L78_20500); dihydrolipoyl dehydrogenase: lpdA (V6L78_14790), lpdA (V6L78_25035); pyruvate dehydrogenase E2 component (dihydrolipoyllysine-residue acetyltransferase): aceF (V6L78_01065).
Pyruvate + Succinate semialdehyde <=> 2,4-Dihydroxyhept-2-enedioate. Succinate semialdehyde + Pyruvate <=> 2,4-Dihydroxyhept-2-enedioate (R01647, EC 4.1.2.52). Catalysed by 4-hydroxy-2-oxoheptanedioate aldolase: hpaI (V6L78_14510), V6L78_20295.
Succinate semialdehyde <=> Succinate. Succinate semialdehyde + NAD+ + H2O <=> Succinate + NADH + H+ (R00713, EC 1.2.1.16, 1.2.1.24). Catalysed by succinate-semialdehyde dehydrogenase / glutarate-semialdehyde dehydrogenase: gabD, V6L78_20065; succinate-semialdehyde dehydrogenase: V6L78_13815.
Succinate semialdehyde <=> Succinate. Succinate semialdehyde + NADP+ + H2O <=> Succinate + NADPH + H+ (R00714, EC 1.2.1.16, 1.2.1.79). Catalysed by succinate-semialdehyde dehydrogenase / glutarate-semialdehyde dehydrogenase: gabD, V6L78_20065; succinate-semialdehyde dehydrogenase: V6L78_13815.
(S)-3-Hydroxybutanoyl-CoA <=> Acetoacetyl-CoA. (S)-3-Hydroxybutanoyl-CoA + NADP+ <=> Acetoacetyl-CoA + NADPH + H+ (R01976, EC 1.1.1.157). Catalysed by 3-hydroxybutyryl-CoA dehydrogenase: V6L78_13310.
4-Methylcatechol <=> 3-Methyl-cis,cis-hexadienedioate. 4-Methylcatechol + Oxygen <=> 3-Methyl-cis,cis-hexadienedioate (R05299, EC 1.13.11.1). Catalysed by catechol 1,2-dioxygenase: catA.
3-Methyl-cis,cis-hexadienedioate <=> 3-Methylmuconolactone (R09229, EC 5.5.1.1). Catalysed by muconate cycloisomerase: V6L78_08555.
Adipyl-CoA <=> 5-Carboxy-2-pentenoyl-CoA. Adipyl-CoA + FAD <=> 5-Carboxy-2-pentenoyl-CoA + FADH2 (R06943, EC 1.3.99.-). Catalysed by acyl-CoA dehydrogenase: V6L78_13295.
L-Glutamate <=> L-Glutamine. 2 L-Glutamate + NADP+ <=> L-Glutamine + 2-Oxoglutarate + NADPH + H+ (R00114, EC 1.4.1.13). Catalysed by glutamate synthase (NADPH) large chain: gltB; glutamate synthase (NADPH) small chain: V6L78_01290.
L-Glutamate <=> 2-Oxoglutarate. L-Glutamate + NAD+ + H2O <=> 2-Oxoglutarate + Ammonia + NADH + H+ (R00243, EC 1.4.1.2). Catalysed by glutamate dehydrogenase: V6L78_17350.
2-Oxoglutarate <=> Succinyl-CoA. 2-Oxoglutarate + CoA + NAD+ <=> Succinyl-CoA + CO2 + NADH + H+ (R08549, EC 1.2.1.105). Catalysed by 2-oxoglutarate dehydrogenase E1 component: V6L78_25045; dihydrolipoyl dehydrogenase: lpdA; 2-oxoglutarate dehydrogenase E2 component (dihydrolipoamide succinyltransferase): odhB (V6L78_25040).
4-Aminobutanoate <=> Succinate semialdehyde. 4-Aminobutanoate + 2-Oxoglutarate <=> Succinate semialdehyde + L-Glutamate (R01648, EC 2.6.1.19). Catalysed by 4-aminobutyrate aminotransferase / (S)-3-amino-2-methylpropionate transaminase / 5-aminovalerate transaminase: gabT, V6L78_28985; 5-aminovalerate/4-aminobutyrate aminotransferase: gabT.
L-Glutamate <=> L-Glutamyl-tRNA(Glu). tRNA(Glu) + L-Glutamate + ATP <=> L-Glutamyl-tRNA(Glu) + Diphosphate + AMP (R05578, EC 6.1.1.17). Catalysed by glutamyl-tRNA synthetase: gltX (V6L78_13845).
L-Glutamyl-tRNA(Glu) <=> (S)-4-Amino-5-oxopentanoate. L-Glutamyl-tRNA(Glu) + NADPH + H+ <=> (S)-4-Amino-5-oxopentanoate + tRNA(Glu) + NADP+ (R04109, EC 1.2.1.70). Catalysed by glutamyl-tRNA reductase: hemA (V6L78_30950).
(S)-4-Amino-5-oxopentanoate <=> 5-Aminolevulinate. 5-Aminolevulinate <=> (S)-4-Amino-5-oxopentanoate (R02272, EC 5.4.3.8). Catalysed by glutamate-1-semialdehyde 2,1-aminomutase: hemL (V6L78_07255).
5-Aminolevulinate <=> Porphobilinogen. 2 5-Aminolevulinate <=> Porphobilinogen + 2 H2O (R00036, EC 4.2.1.24). Catalysed by porphobilinogen synthase: hemB (V6L78_04460), hemB (V6L78_23275).
Porphobilinogen <=> Hydroxymethylbilane. 4 Porphobilinogen + H2O <=> Hydroxymethylbilane + 4 Ammonia (R00084, EC 2.5.1.61). Catalysed by hydroxymethylbilane synthase: hemC (V6L78_04355).
Hydroxymethylbilane <=> Uroporphyrinogen III. Hydroxymethylbilane <=> Uroporphyrinogen III + H2O (R03165, EC 4.2.1.75). Catalysed by uroporphyrinogen-III synthase: V6L78_04360.
Uroporphyrinogen III <=> Precorrin 2. 2 S-Adenosyl-L-methionine + Uroporphyrinogen III <=> 2 S-Adenosyl-L-homocysteine + Precorrin 2 (R03194, EC 2.1.1.107). Catalysed by uroporphyrin-III C-methyltransferase / precorrin-2 dehydrogenase / sirohydrochlorin ferrochelatase: cysG (V6L78_15965); uroporphyrin-III C-methyltransferase: cobA (V6L78_11435); uroporphyrin-III C-methyltransferase: V6L78_04365.
Precorrin 2 <=> Sirohydrochlorin. Precorrin 2 + NAD+ <=> Sirohydrochlorin + NADH + H+ (R03947, EC 1.3.1.76). Catalysed by uroporphyrin-III C-methyltransferase / precorrin-2 dehydrogenase / sirohydrochlorin ferrochelatase: cysG.
Isocitrate <=> Glyoxylate. Isocitrate <=> Succinate + Glyoxylate (R00479, EC 4.1.3.1). Catalysed by isocitrate/methylisocitrate lyase: aceA.
3-Phospho-D-glycerate <=> 3-Phosphonooxypyruvate. 3-Phospho-D-glycerate + NAD+ <=> 3-Phosphonooxypyruvate + NADH + H+ (R01513, EC 1.1.1.95). Catalysed by D-3-phosphoglycerate dehydrogenase / 2-oxoglutarate reductase: serA (V6L78_04865).
D-Glyceraldehyde 3-phosphate <=> 3-Phospho-D-glycerate. D-Glyceraldehyde 3-phosphate + NADP+ + H2O <=> 3-Phospho-D-glycerate + NADPH + H+ (R01058, EC 1.2.1.9). Catalysed by glyceraldehyde-3-phosphate dehydrogenase (NADP+): V6L78_15545.
D-Ribose 5-phosphate <=> 5-Phospho-alpha-D-ribose 1-diphosphate. ATP + D-Ribose 5-phosphate <=> AMP + 5-Phospho-alpha-D-ribose 1-diphosphate (R01049, EC 2.7.6.1). Catalysed by ribose-phosphate pyrophosphokinase: V6L78_30975.
L-Serine <=> O-Acetyl-L-serine. L-Serine + Acetyl-CoA <=> O-Acetyl-L-serine + CoA (R00586, EC 2.3.1.30). Catalysed by serine O-acetyltransferase: epsC (V6L78_02200), cysE (V6L78_09095), V6L78_11365, V6L78_24105.
Hydrogen sulfide + O-Acetyl-L-serine <=> Acetate + L-Cysteine. O-Acetyl-L-serine + Hydrogen sulfide <=> L-Cysteine + Acetate (R00897, EC 2.5.1.47). Catalysed by cysteine synthase: V6L78_11370, V6L78_27690.
L-Serine <=> 5,10-Methylenetetrahydromethanopterin. L-Serine + 5,6,7,8-Tetrahydromethanopterin <=> 5,10-Methylenetetrahydromethanopterin + Glycine + H2O (R09099, EC 2.1.2.1). Catalysed by glycine hydroxymethyltransferase: glyA.
2-Phospho-D-glycerate <=> 3-Phospho-D-glycerate (R01518, EC 5.4.2.12). Catalysed by 2,3-bisphosphoglycerate-independent phosphoglycerate mutase: gpmI (V6L78_01685).
6-Phospho-D-gluconate <=> 6-Phospho-2-dehydro-D-gluconate. 6-Phospho-D-gluconate + NAD+ <=> 6-Phospho-2-dehydro-D-gluconate + NADH + H+ (R02032, EC 1.1.1.43). Catalysed by phosphogluconate 2-dehydrogenase: V6L78_20885.
6-Phospho-D-gluconate <=> 6-Phospho-2-dehydro-D-gluconate. 6-Phospho-D-gluconate + NADP+ <=> 6-Phospho-2-dehydro-D-gluconate + NADPH + H+ (R02034, EC 1.1.1.43). Catalysed by phosphogluconate 2-dehydrogenase: V6L78_20885.
alpha-D-Glucose 6-phosphate <=> beta-D-Fructose 6-phosphate (R02740, EC 5.3.1.9). Catalysed by glucose-6-phosphate isomerase: pgi.
Homogentisate <=> 4-Maleylacetoacetate. Homogentisate + Oxygen <=> 4-Maleylacetoacetate (R02519, EC 1.13.11.5). Catalysed by homogentisate 1,2-dioxygenase: hmgA (V6L78_29485).
4-Maleylacetoacetate <=> 4-Fumarylacetoacetate (R03181, EC 5.2.1.2). Catalysed by maleylacetoacetate isomerase: maiA (V6L78_29475).
3-Fumarylpyruvate <=> Fumarate + Pyruvate. 3-Fumarylpyruvate + H2O <=> Fumarate + Pyruvate (R01085, EC 3.7.1.20). Catalysed by fumarylpyruvate hydrolase: V6L78_21500.
4-Hydroxybenzoate <=> Phenol. 4-Hydroxybenzoate <=> Phenol + CO2 (R01238, EC 4.1.1.61). Catalysed by flavin prenyltransferase: ubiX (V6L78_07045).
3,4-Dihydroxybenzoate <=> 3-Carboxy-cis,cis-muconate. 3,4-Dihydroxybenzoate + Oxygen <=> 3-Carboxy-cis,cis-muconate (R01631, EC 1.13.11.3). Catalysed by protocatechuate 3,4-dioxygenase, alpha subunit: pcaG (V6L78_27520); protocatechuate 3,4-dioxygenase, beta subunit: pcaH (V6L78_27525).
4-Hydroxybenzoate <=> 3,4-Dihydroxybenzoate. 4-Hydroxybenzoate + Oxygen + NADPH + H+ <=> 3,4-Dihydroxybenzoate + NADP+ + H2O (R01298, EC 1.14.13.2). Catalysed by p-hydroxybenzoate 3-monooxygenase: pobA (V6L78_26505).
4-Hydroxybenzoate <=> 4-Hydroxybenzoyl-CoA. 4-Hydroxybenzoyl-CoA + H2O <=> 4-Hydroxybenzoate + CoA (R01301, EC 3.1.2.23). Catalysed by 4-hydroxybenzoyl-CoA thioesterase: ybgC (V6L78_09885).
Formaldehyde <=> Formate. Formaldehyde + NAD+ + H2O <=> Formate + NADH + H+ (R00604, EC 1.2.1.46). Catalysed by glutathione-independent formaldehyde dehydrogenase: fdhA (V6L78_05790).
Formaldehyde <=> S-(Hydroxymethyl)glutathione. Glutathione + Formaldehyde <=> S-(Hydroxymethyl)glutathione (R06982, EC 4.4.1.22). Catalysed by S-(hydroxymethyl)glutathione synthase: gfa (V6L78_06090).
S-(Hydroxymethyl)glutathione <=> S-Formylglutathione. S-(Hydroxymethyl)glutathione + NAD+ <=> S-Formylglutathione + NADH + H+ (R06983, EC 1.1.1.284). Catalysed by S-(hydroxymethyl)glutathione dehydrogenase / alcohol dehydrogenase: V6L78_06095, V6L78_27910.
S-Formylglutathione <=> Formate. S-Formylglutathione + H2O <=> Formate + Glutathione (R00527, EC 3.1.2.12). Catalysed by S-formylglutathione hydrolase: fghA (V6L78_06080), fghA (V6L78_27905).
D-Gluconic acid <=> 6-Phospho-D-gluconate. ATP + D-Gluconic acid <=> ADP + 6-Phospho-D-gluconate (R01737, EC 2.7.1.12). Catalysed by gluconokinase: V6L78_10400.
D-Gluconic acid <=> 2-Keto-D-gluconic acid. D-Gluconic acid + NADP+ <=> 2-Keto-D-gluconic acid + NADPH + H+ (R01739, EC 1.1.1.215). Catalysed by glyoxylate/hydroxypyruvate/2-ketogluconate reductase: V6L78_29775.
2-Keto-D-gluconic acid <=> 6-Phospho-2-dehydro-D-gluconate. ATP + 2-Keto-D-gluconic acid <=> ADP + 6-Phospho-2-dehydro-D-gluconate (R02658, EC 2.7.1.13). Catalysed by dehydrogluconokinase: V6L78_20875.
D-Gluconic acid <=> 2-Keto-D-gluconic acid. D-Gluconic acid + FAD <=> 2-Keto-D-gluconic acid + FADH2 (R01741, EC 1.1.99.3). Catalysed by gluconate 2-dehydrogenase alpha chain: V6L78_03025; gluconate 2-dehydrogenase gamma chain: V6L78_03030.
L-Aspartate 4-semialdehyde <=> (2S,4S)-4-Hydroxy-2,3,4,5-tetrahydrodipicolinate. L-Aspartate 4-semialdehyde + Pyruvate <=> (2S,4S)-4-Hydroxy-2,3,4,5-tetrahydrodipicolinate + H2O (R10147, EC 4.3.3.7). Catalysed by 4-hydroxy-tetrahydrodipicolinate synthase: dapA (V6L78_17800), dapA (V6L78_27060), V6L78_27335.
2-Oxohept-3-enedioate <=> 2,4-Dihydroxyhept-2-enedioate. 2-Oxohept-3-enedioate + H2O <=> 2,4-Dihydroxyhept-2-enedioate (R04132, EC 4.2.1.-). Catalysed by 2-oxo-hept-3-ene-1,7-dioate hydratase: hpaH (V6L78_14515).
3-Hydroxypimeloyl-CoA <=> 3-Oxopimeloyl-CoA. 3-Hydroxypimeloyl-CoA + NAD+ <=> 3-Oxopimeloyl-CoA + NADH + H+ (R05305, EC 1.1.1.35). Catalysed by 3-hydroxyacyl-CoA dehydrogenase / enoyl-CoA hydratase / 3-hydroxybutyryl-CoA epimerase: V6L78_11190; 3-hydroxyacyl-CoA dehydrogenase / enoyl-CoA hydratase / 3-hydroxybutyryl-CoA epimerase / enoyl-CoA isomerase: fadB.
3-Oxopimeloyl-CoA <=> Glutaryl-CoA. 3-Oxopimeloyl-CoA + CoA <=> Glutaryl-CoA + Acetyl-CoA (R05586, EC 2.3.1.16). Catalysed by acetyl-CoA acyltransferase: V6L78_13235, fadA.
Dimethylamine <=> Methylamine. Dimethylamine + H2O + Electron-transferring flavoprotein <=> Methylamine + Formaldehyde + Reduced electron-transferring flavoprotein (R01588, EC 1.5.8.1). Catalysed by dimethylamine/trimethylamine dehydrogenase: V6L78_07225.
Trimethylamine <=> Dimethylamine. Trimethylamine + H2O + Electron-transferring flavoprotein <=> Dimethylamine + Formaldehyde + Reduced electron-transferring flavoprotein (R02511, EC 1.5.8.2). Catalysed by dimethylamine/trimethylamine dehydrogenase: V6L78_07225.
Xanthine <=> Urate. Xanthine + NAD+ + H2O <=> Urate + NADH + H+ (R02103, EC 1.17.1.4). Catalysed by xanthine dehydrogenase YagR molybdenum-binding subunit: V6L78_07530; xanthine dehydrogenase YagS FAD-binding subunit: V6L78_07525; xanthine dehydrogenase small subunit: xdhA (V6L78_11535); xanthine dehydrogenase large subunit: xdhB (V6L78_11530); xanthine dehydrogenase YagT iron-sulfur-binding subunit: V6L78_07520.
5-Hydroxyisourate <=> 5-Hydroxy-2-oxo-4-ureido-2,5-dihydro-1H-imidazole-5-carboxylate. 5-Hydroxyisourate + H2O <=> 5-Hydroxy-2-oxo-4-ureido-2,5-dihydro-1H-imidazole-5-carboxylate (R06601, EC 3.5.2.17). Catalysed by 5-hydroxyisourate hydrolase: uraH (V6L78_02385), uraH (V6L78_12775).
(S)-Allantoin <=> Allantoate. (S)-Allantoin + H2O <=> Allantoate (R02425, EC 3.5.2.5). Catalysed by allantoinase: puuE (V6L78_12770).
Allantoate <=> (S)-Ureidoglycolate + Urea. Allantoate + H2O <=> (S)-Ureidoglycolate + Urea (R02422, EC 3.5.3.4). Catalysed by allantoicase: alc (V6L78_12760).
Urea <=> HCO3- + Ammonia. Urea + 2 H2O <=> HCO3- + 2 Ammonia (R13420, EC 3.5.1.5). Catalysed by urease subunit alpha: ureC (V6L78_00495); urease subunit beta: V6L78_00490; urease subunit gamma: V6L78_00475.
Ammonia <=> L-Glutamine. ATP + L-Glutamate + Ammonia <=> ADP + Orthophosphate + L-Glutamine (R00253, EC 6.3.1.2). Catalysed by glutamine synthetase: glnA (V6L78_01635), V6L78_04765, V6L78_04775, V6L78_21760, V6L78_23185, V6L78_26470.
(S)-Allantoin <=> (R)(-)-Allantoin (R03925, EC 5.1.99.3). Catalysed by allantoin racemase: V6L78_11275.
Acrylic acid <=> Propenoyl-CoA. Acetyl-CoA + Acrylic acid <=> Acetate + Propenoyl-CoA (R05509, EC 2.8.3.12). Catalysed by glutaconate CoA-transferase, subunit B: V6L78_27535.
Acrylic acid <=> Acrylamide. Acrylic acid + Ammonia <=> Acrylamide + H2O (R05551, EC 3.5.1.4). Catalysed by amidase: V6L78_17570, V6L78_27405.
3'-Phosphoadenylyl sulfate <=> Adenylyl sulfate. 3'-Phosphoadenylyl sulfate + H2O <=> Adenylyl sulfate + Orthophosphate (R00508, EC 3.1.3.7). Catalysed by 3'(2'), 5'-bisphosphate nucleotidase: cysQ (V6L78_02020).
O-Succinyl-L-homoserine + Hydrogen sulfide <=> L-Homocysteine + Succinate (R01288, EC 2.5.1.-). Catalysed by O-succinylhomoserine sulfhydrylase: V6L78_13985.
Hydrogen sulfide <=> Polysulfide. n Hydrogen sulfide + n Quinone <=> Polysulfide + n Hydroquinone (R10152, EC 1.8.5.4). Catalysed by sulfide:quinone oxidoreductase: V6L78_14825.
Thiosulfate <=> Sulfite. Thiosulfate + Cyanide ion <=> Sulfite + Thiocyanate (R01931, EC 2.8.1.1). Catalysed by thiosulfate/3-mercaptopyruvate sulfurtransferase: V6L78_00855, V6L78_05090; thiosulfate sulfurtransferase: glpE (V6L78_06245).
Parapyruvate <=> Pyruvate. Parapyruvate <=> 2 Pyruvate (R00008, EC 4.1.3.17). Catalysed by 4-hydroxy-4-methyl-2-oxoglutarate aldolase: V6L78_13425.
Carbamoyl phosphate <=> Ammonia + CO2. ATP + Ammonia + HCO3- <=> ADP + Carbamoyl phosphate + H2O (R00150, EC 2.7.2.2). Catalysed by carbamate kinase: arcC (V6L78_10000).
D-Glucose 1-phosphate <=> UDP-glucose. UTP + D-Glucose 1-phosphate <=> Diphosphate + UDP-glucose (R00289, EC 2.7.7.9). Catalysed by UTP--glucose-1-phosphate uridylyltransferase: galU (V6L78_18455).
UDP-glucose <=> UDP-glucuronate. UDP-glucose + H2O + 2 NAD+ <=> UDP-glucuronate + 2 NADH + 2 H+ (R00286, EC 1.1.1.22). Catalysed by UDPglucose 6-dehydrogenase: V6L78_18770.
4-Carboxy-4-hydroxy-2-oxoadipate <=> Pyruvate + Oxaloacetate. 4-Carboxy-4-hydroxy-2-oxoadipate <=> Oxaloacetate + Pyruvate (R00350, EC 4.1.3.17). Catalysed by 4-hydroxy-4-methyl-2-oxoglutarate aldolase: V6L78_13425.
O-Phospho-L-serine <=> L-Serine. O-Phospho-L-serine + H2O <=> L-Serine + Orthophosphate (R00582, EC 3.1.3.3). Catalysed by phosphoserine phosphatase: serB (V6L78_00865); phosphoserine / homoserine phosphotransferase: thrH (V6L78_11290).
(R)-Lactate <=> Pyruvate. (R)-Lactate + NAD+ <=> Pyruvate + NADH + H+ (R00704, EC 1.1.1.28). Catalysed by D-lactate dehydrogenase: V6L78_16055.

Name of this pathway: Microbial metabolism in diverse environments - Pseudomonas canadensis
KEGG pathway pcaa01120
